One subsystem of Serinicoccus-marinus (paromita98/RECONSTRUCTION-OF-GENOME-SCALE-METABOLIC-MODEL), a genome-scale metabolic model of Serinicoccus marinus: 4 reactions.

1. 5alpha-pregnane-3,20-dione:NADP+ 5-oxidoreductase, EC 1.3.1.22, 1.3.1.4, 1.3.1.30
   H+ + NADPH + Progesterone -> NADP + 5alpha-Pregnane-3,20-dione  (cytosol)
   KEGG R02208; MetaNetX MNXR107374

2. 5alpha-cholestan-3-one:NADP+ delta4-oxidoreductase, EC 1.3.1.22, 1.3.1.4, 1.3.1.30
   H+ + NADPH + Cholestenone -> NADP + 5alpha-Cholestan-3-one  (cytosol)
   KEGG R02610; MetaNetX MNXR107614

3. 4,5alpha-dihydrocortisone:NADP+ delta4-oxidoreductase, EC 1.3.1.22, 1.3.1.4, 1.3.1.30
   H+ + NADPH + Cortisone -> NADP + 4,5alpha-Dihydrocortisone  (cytosol)
   KEGG R02892; MetaNetX MNXR107805

4. 5alpha-Dihydrodeoxycorticosterone:NADP+ 5-oxidoreductase, EC 1.3.1.22, 1.3.1.4, 1.3.1.30
   H+ + NADPH + DOC -> NADP + Allopregnane-21-ol-3,20-dione  (cytosol)
   KEGG R08954; MetaNetX MNXR112444

Subsystem: 11-oxyandrogens biosynthesis